AGORA2 Escherichia coli 541 15: genome-scale metabolic model of Escherichia coli 541 15 (version 2.01)
AGORA2 reconstructs the metabolism of human-associated microbes: drafts from KBase/ModelSEED refined with the DEMETER pipeline (Heinken et al. 2023, PMID 36658342).

The model has 3621 reactions, 3139 metabolites and 1408 genes. Metabolites by compartment: cytosol 2019, extracellular space 560, periplasm 560.

Subsystems (reactions, genes):
- Transport, periplasmatic: 1150, 0
- Exchange/demand reaction: 581, 109
- Glycerophospholipid metabolism: 205, 79
- Drug metabolism: 183, 3
- Fatty acid synthesis: 133, 19
- Nucleotide interconversion: 87, 72
- Arginine and proline metabolism: 44, 67
- Reactions with no subsystem: 41, 20
- Cell wall biosynthesis: 40, 38
- Glycolysis/gluconeogenesis: 38, 69
- Xenobiotics metabolism: 37, 41
- Pentose and glucuronate interconversions: 35, 52
- Pyruvate metabolism: 35, 76
- Fructose and mannose metabolism: 35, 57
- Phenylalanine metabolism: 34, 40
- Valine, leucine, and isoleucine metabolism: 33, 43
- Pentose phosphate pathway: 31, 43
- Methionine and cysteine metabolism: 31, 44
- Lipopolysaccharide biosynthesis: 31, 31
- Folate metabolism: 29, 32
- Ubiquinone and other terpenoid-quinone biosynthesis: 28, 17
- Citric acid cycle: 26, 38
- Starch and sucrose metabolism: 26, 29
- Flavonoid, isoflavonoid, and polyphenol metabolism: 23, 21
- Pyrimidine synthesis: 23, 21
- Fatty acid oxidation: 21, 31
- Vitamin B12 metabolism: 21, 15
- Glycine, serine, alanine, and threonine metabolism: 21, 36
- Glyoxylate and dicarboxylate metabolism: 20, 41
- Lysine metabolism: 20, 25
- NAD metabolism: 20, 26
- Terpenoid backbone biosynthesis: 20, 16
- Tyrosine metabolism: 19, 31
- Biotin metabolism: 19, 14
- Tryptophan metabolism: 18, 31
- Aminosugar metabolism: 18, 33
- Peptide metabolism: 18, 9
- Purine catabolism: 17, 22
- Pyrimidine catabolism: 16, 19
- Propanoate metabolism: 16, 35
- Histidine metabolism: 16, 19
- Miscellaneous: 15, 29
- Vitamin B2 metabolism: 15, 19
- Thiamine metabolism: 15, 23
- Galactose metabolism: 15, 20
- Vitamin B6 metabolism: 14, 20
- CoA synthesis: 13, 11
- Glutamate metabolism: 13, 22
- Purine synthesis: 13, 15
- Sphingolipid metabolism: 13, 7
- Glutathione metabolism: 12, 21
- Alanine and aspartate metabolism: 12, 18
- Sulfur metabolism: 11, 20
- Inositol phosphate metabolism: 11, 10
- Butanoate metabolism: 9, 13
- Urea cycle: 9, 20
- Heme synthesis: 9, 12
- Ascorbate and aldarate metabolism: 8, 10
- Beta-alanine metabolism: 8, 19
- Aminobenzoate degradation: 7, 8
- N-glycan degradation: 7, 7
- Nitrogen metabolism: 7, 6
- Bile acid metabolism: 6, 5
- Plant polysaccharide degradation: 6, 6
- Nucleotide sugar metabolism: 6, 11
- Others: 6, 8
- Methane metabolism: 5, 6
- Cholesterol metabolism: 5, 5
- O-glycan degradation: 5, 3
- Unassigned: 5, 9
- Toluene degradation: 4, 7
- Nucleotide salvage pathway: 4, 6
- Phenylpropanoid biosynthesis: 4, 2
- Squalene and cholesterol synthesis: 4, 7
- Geraniol degradation: 4, 12
- Vitamin A metabolism: 4, 13
- Fluorobenzoate degradation: 3, 1
- Benzoate degradation: 3, 2
- Steroid metabolism: 3, 8
- Tetrahydrobiopterin metabolism: 3, 2
- Primary amine metabolism: 3, 4
- Fatty acid biosynthesis: 3, 5
- Taurine and hypotaurine metabolism: 3, 8
- ROS detoxification: 3, 10
- Zeatin biosynthesis: 2, 2
- Atrazine degradation: 2, 2
- Biosynthesis of siderophore group nonribosomal peptides: 2, 2
- tRNA Charging: 2, 3
- Bile acid synthesis: 2, 10
- Histone phosphorylation: 2, 7
- Limonene and pinene degradation: 2, 3
- Naphthalene degradation: 2, 4
- CoA catabolism: 2, 3
- Xylene degradation: 1, 1
- Carbon fixation pathways in prokaryotes: 1, 5
- Glycine, serine and threonine metabolism: 1, 1
- Transport, extracellular: 1, 0
- C5-branched dibasic acid metabolism: 1, 2
- Nicotine degradation: 1, 1
- Heparan sulfate degradation: 1, 2
- Glycosphingolipid metabolism: 1, 1
- Arachidonic acid metabolism: 1, 2
- D-Arginine and D-ornithine metabolism: 1, 4
- Cyanoamino acid metabolism: 1, 2
- Oxidative phosphorylation: 1, 3
- Lipoate metabolism: 1, 2
- Carbon fixation in photosynthetic organisms: 1, 1
- Isoquinoline alkaloid biosynthesis: 1, 1
- Selenoamino acid metabolism: 1, 3